242231.10 (emmamglass/PATHGENN): Arginine and proline metabolism
Organism: Neisseria gonorrhoeae FA 1090
23 reactions and 22 genes.
The model file names no subsystems; reactions are grouped by the subsystem or pathway that their identifiers have in BiGG, VMH, KEGG or MetaCyc, so a group may be only a fragment of its pathway.
The model names genes by KEGG entries, such as ngo:NGO1905. These are probably homologs, not this organism's own genes.

reaction | equation | compartment | EC | gene rule | PMID
rxn03424_c: L-erythro-4-Hydroxyglutamate:NAD+ oxidoreductase | 4-Hydroxy-L-glutamate + NADH + 2 H+ <=> L-4-Hydroxyglutamatesemialdehyde + H2O + NAD | cytosol | 1.5.1.12, 1.5.99.8 | ngo:NGO1552a | -
rxn30397_c: HPROa | trans-4-Hydroxy-L-proline + NAD <=> 3-Hydroxy-L-1-pyrroline-5-carboxylate + NADH + 2 H+ | cytosol | 1.5.1.2 | ngo:NGO1905 or aka:TKWG_11425 | -
rxn30398_c: L-hydroxyproline dehydrogenase (NADP) | NADP + trans-4-Hydroxy-L-proline <=> NADPH + 2 H+ + 3-Hydroxy-L-1-pyrroline-5-carboxylate | cytosol | 1.5.1.2 | ngo:NGO1905 or aka:TKWG_11425 | -
rxn38142_c: 4-Guanidinobutanamide amidohydrolase | 4-Guanidinobutanamide + H2O => 4-Guanidinobutanoate + NH3 | cytosol | 3.5.1.4 | vei:Veis_0353 | -
rxn32253_c: L-erythro-4-Hydroxyglutamate:2-oxoglutarate aminotransferase | (2S,4R)-2-amino-4-hydroxypentanedioate + 2-Oxoglutarate <=> (2R)-2-hydroxy-4-oxopentanedioate + L-Glutamate | cytosol | 2.6.1.1, 2.6.1.23 | ngk:NGK_1713 | -
rxn33820_c: L-Glutamate 5-semialdehyde:NAD+ oxidoreductase | L-Glutamate5-semialdehyde + H2O + NAD <=> NADH + L-Glutamate + 2 H+ | cytosol | 1.2.1.88, 1.5.1.12 | ngo:NGO1552a | -
rxn38121_c: 2-N-acetyl-L-ornithine:L-glutamate N-acetyltransferase | N-Acetylornithine + L-Glutamate <=> N-Acetyl-L-glutamate + Ornithine | cytosol | 2.3.1.35 | ngo:NGO1194 | -
rxn28051_c: Carbamoyl-phosphate:L-ornithine carbamoyltransferase | Ornithine + Carbamoylphosphate => Citrulline + Phosphate + H+ | cytosol | 2.1.3.3 | ngo:NGO1232 | -
rxn00471_c: L-Ornithine Ammonia-Lyase (Cyclizing; L-Proline-Forming) | Ornithine => L-Proline + NH3 | cytosol | 4.3.1.12 | lib:E4T55_13080 | -
rxn38909_c: 1-pyrroline-5-carboxylate reductase | L-Proline + NADP <=> NADPH + 2 H+ + 1-Pyrroline-5-carboxylate | cytosol | 1.5.1.2 | ngo:NGO1905 or aka:TKWG_11425 | -
rxn38910_c: 1-pyrroline-5-carboxylate reductase | NAD + L-Proline <=> NADH + 2 H+ + 1-Pyrroline-5-carboxylate | cytosol | 1.5.1.2 | ngo:NGO1905 or aka:TKWG_11425 | -
rxn30332_c: ACETYLGLUTKIN-RXN | ATP + N-Acetyl-L-glutamate <=> ADP + n-acetylglutamyl-phosphate | cytosol | 2.7.2.8 | ngo:NGO0844 | -
rxn30339_c: N-Acetyl-G-Glutamyl-Phosphate Reductase, Irreversible, Mitochondrial | n-acetylglutamyl-phosphate + NADPH + H+ <=> 2-Acetamido-5-oxopentanoate + NADP + Phosphate | cytosol | 1.2.1.38 | ngo:NGO0118 | -
rxn30089_c: 2-N-acetyl-L-ornithine:2-oxoglutarate 5-aminotransferase | 2-Oxoglutarate + N-Acetylornithine <=> L-Glutamate + 2-Acetamido-5-oxopentanoate | cytosol | 2.6.1.11 | ngo:NGO0646 | -
rxn33610_c: Amino-Acid N-Acetyltransferase | Acetyl-CoA + L-Glutamate => CoA + H+ + N-Acetyl-L-glutamate | cytosol | 2.3.1.1 | ngo:NGO1194 or ngo:NGO0027 or pmx:PERMA_1160 | -
rxn38123_c: ATP-L-glutamate 5-phosphotransferase | ATP + L-Glutamate <=> ADP + L-Glutamyl 5-phosphate | cytosol | 2.7.2.11 | ngk:NGK_0957 or ngk:NGK_0958 | -
rxn34567_c: Glutamate-5-Semialdehyde Dehydrogenase, Glyoxysome | L-Glutamyl 5-phosphate + NADPH + H+ => NADP + Phosphate + L-Glutamate5-semialdehyde | cytosol | 1.2.1.41 | ngo:NGO0850 | -
rxn02090_c: Creatinine iminohydrolase | Creatinine + H2O + H+ <=> N-Methylhydantoin + NH3 | cytosol | 3.5.4.1, 3.5.4.21 | nma:NMA1129 | -
rxn35371_c: ARGDC | L-Arginine + H+ <=> Agmatine + CO2 | cytosol | 4.1.1.19 | ngo:NGO1487 | -
rxn33452_c: Agmatinase | H2O + Agmatine => Urea + Putrescine | cytosol | 3.5.3.11 | ngo:NGO1486 | -
rxn00002_c: Urea-1-carboxylate amidohydrolase | Allophanate + H2O + 3 H+ => 2 CO2 + 2 NH3 | cytosol | 3.5.1.54 | ndp:E2C04_14660 | -
rxn31997_c: N-Acetylputrescine:oxygen | N-Acetylputrescine + H2O + O2 => N4-Acetylaminobutanal + NH3 + H2O2 | cytosol | 1.4.3.4 | bgz:XH91_30775 | -
rxn05124_c: rxn05124 | gamma-L-Glutamylputrescine + H2O + O2 => gamma-glutamyl-gamma-butyraldehyde + NH3 + H2O2 | cytosol | 1.4.3.-, 1.4.3.M3 | ngo:NGO0197 | -

Genes: ngo:NGO1552a, ngo:NGO1232, ngo:NGO0850, ngo:NGO1905, aka:TKWG_11425, vei:Veis_0353, ngo:NGO0118, ngo:NGO1194, ngo:NGO0027, pmx:PERMA_1160, ngk:NGK_1713, nma:NMA1129, ngo:NGO1487, ngo:NGO0646, lib:E4T55_13080, ngk:NGK_0957, ngk:NGK_0958, ndp:E2C04_14660, ngo:NGO0844, bgz:XH91_30775, ngo:NGO0197, ngo:NGO1486